# Cardiolipin Biosynthesis CL(18:0/22:5(4Z,7Z,10Z,13Z,16Z)/22:5(7Z,10Z,13Z,16Z,19Z)/18:0) (SMP0078518, PW079534)

Organism: Bos taurus
Category: Metabolic

## Description
Cardiolipin (CL) is an important component of the inner mitochondrial membrane where it constitutes about 20% of the total lipid composition. It is essential for the optimal function of numerous enzymes that are involved in mitochondrial energy metabolism. (Wikipedia) Cardiolipin biosynthesis occurs mainly in the mitochondria, but there also exists an alternative synthesis route for CDP-diacylglycerol that takes place in the endoplasmic reticulum. This second route may supplement this pathway. All membrane-localized enzymes are coloured dark green in the image. First, dihydroxyacetone phosphate (or glycerone phosphate) from glycolysis is used by the cytosolic enzyme glycerol-3-phosphate dehydrogenase [NAD(+)] to synthesize sn-glycerol 3-phosphate. Second, the mitochondrial outer membrane enzyme glycerol-3-phosphate acyltransferase esterifies an acyl-group to the sn-1 position of sn-glycerol 3-phosphate to form 1-acyl-sn-glycerol 3-phosphate (lysophosphatidic acid or LPA). Third, the enzyme 1-acyl-sn-glycerol-3-phosphate acyltransferase converts LPA into phosphatidic acid (PA or 1,2-diacyl-sn-glycerol 3-phosphate) by esterifying an acyl-group to the sn-2 position of the glycerol backbone. PA is then transferred to the inner mitochondrial membrane to continue cardiolipin synthesis. Fourth, magnesium-dependent phosphatidate cytidylyltransferase catalyzes the conversion of PA into CDP-diacylglycerol. Fifth, CDP-diacylglycerol--glycerol-3-phosphate 3-phosphatidyltransferase synthesizes phosphatidylglycerophosphate (PGP). Sixth, phosphatidylglycerophosphatase and protein-tyrosine phosphatase dephosphorylates PGP to form phosphatidylglycerol (PG). Last, cardiolipin synthase catalyzes the synthesis of cardiolipin by transferring a phosphatidyl group from a second CDP-diacylglycerol to PG. It requires a divalent metal cation cofactor.

## Reactions
1. NADH + Dihydroxyacetone phosphate + Hydrogen Ion => NAD + Glycerol 3-phosphate; catalyst: Glycerol-3-phosphate dehydrogenase [NAD(+)], cytoplasmic (GPD1)
2. Stearoyl-CoA + Glycerol 3-phosphate => Coenzyme A + LPA(18:0/0:0); catalyst: Dihydroxyacetone phosphate acyltransferase (GNPAT)
3. Osbondoyl-CoA + LPA(18:0/0:0) => Coenzyme A + PA(18:0/22:5(4Z,7Z,10Z,13Z,16Z)); catalyst: 1-acyl-sn-glycerol-3-phosphate acyltransferase delta (AGPAT4)
4. Transport: PA(18:0/22:5(4Z,7Z,10Z,13Z,16Z)) [Mitochondrial Outer Membrane] => PA(18:0/22:5(4Z,7Z,10Z,13Z,16Z)) [Mitochondrial Inner Membrane]
5. Cytidine triphosphate + PA(18:0/22:5(4Z,7Z,10Z,13Z,16Z)) => CDP-DG(18:0/22:5(4Z,7Z,10Z,13Z,16Z)) + Pyrophosphate; catalyst: Phosphatidate cytidylyltransferase 2 (CDS2); EC 2.7.7.41
6. CDP-DG(18:0/22:5(4Z,7Z,10Z,13Z,16Z)) + Glycerol 3-phosphate => Cytidine monophosphate + PGP(18:0/22:5(4Z,7Z,10Z,13Z,16Z)); catalyst: CDP-diacylglycerol--glycerol-3-phosphate 3-phosphatidyltransferase, mitochondrial (PGS1); EC 2.7.8.5
7. Water + PGP(18:0/22:5(4Z,7Z,10Z,13Z,16Z)) => PG(18:0/22:5(4Z,7Z,10Z,13Z,16Z)) + Phosphate; catalyst: Protein tyrosine phosphatase, mitochondrial 1 (PTPMT1)
8. CDP-DG(22:5(7Z,10Z,13Z,16Z,19Z)/18:0) + PG(18:0/22:5(4Z,7Z,10Z,13Z,16Z)) => Cytidine monophosphate + CL(18:0/22:5(4Z,7Z,10Z,13Z,16Z)/22:5(7Z,10Z,13Z,16Z,19Z)/18:0); catalyst: CRLS1 protein (CRLS1)

## Linked pathways
Glycolysis via Dihydroxyacetone phosphate

## Proteins
Glycerol-3-phosphate dehydrogenase [NAD(+)], cytoplasmic (GPD1, Q5EA88); Phosphatidate cytidylyltransferase 2 (CDS2, A0JNC1); Dihydroxyacetone phosphate acyltransferase (GNPAT, A4IF87); CDP-diacylglycerol--glycerol-3-phosphate 3-phosphatidyltransferase, mitochondrial (PGS1, Q2KJ28); CRLS1 protein (CRLS1, A5PJS7); Protein tyrosine phosphatase, mitochondrial 1 (PTPMT1, Q2NKZ7); 1-acyl-sn-glycerol-3-phosphate acyltransferase delta (AGPAT4, Q5E9R2)

## Metabolites
CDP-DG(18:0/22:5(4Z,7Z,10Z,13Z,16Z)); CDP-DG(22:5(7Z,10Z,13Z,16Z,19Z)/18:0); CL(18:0/22:5(4Z,7Z,10Z,13Z,16Z)/22:5(7Z,10Z,13Z,16Z,19Z)/18:0); Coenzyme A; Cytidine monophosphate; Cytidine triphosphate; Dihydroxyacetone phosphate; Glycerol 3-phosphate; Hydrogen Ion; LPA(18:0/0:0); NAD; NADH; Osbondoyl-CoA; PA(18:0/22:5(4Z,7Z,10Z,13Z,16Z)); PG(18:0/22:5(4Z,7Z,10Z,13Z,16Z)); PGP(18:0/22:5(4Z,7Z,10Z,13Z,16Z)); Phosphate; Pyrophosphate; Stearoyl-CoA; Water